72759.16 (emmamglass/PATHGENN): Benzoate degradation
Organism: Staphylococcus aureus
8 reactions and 10 genes.
The model file names no subsystems; reactions are grouped by the subsystem or pathway that their identifiers have in BiGG, VMH, KEGG or MetaCyc, so a group may be only a fragment of its pathway.
The model names genes by KEGG entries, such as pyg:AWM70_15485. These are probably homologs, not this organism's own genes.

- 3-oxoadipate-enol-lactone + H2O <=> 3-Oxoadipate + H+ in the cytosol. 4-Carboxymethylbut-3-en-4-olide enol-lactonohydrolase (EC 3.1.1.24), encoded by pyg:AWM70_15485 or pgq:FK545_10920 or sscu:CEP64_11260.
- 4-Carboxy-4-hydroxy-2-oxoadipate <=> 4-Oxalomesaconate + H2O in the cytosol. 2-Hydroxy-4-oxobutane-1,2,4-tricarboxylate 2,3-hydro-lyase (EC 4.2.1.83), encoded by mse:Msed_1056.
- 3-Hydroxypimelyl-CoA + NAD <=> 3-Ketopimelyl-CoA + NADH + H+ in the cytosol. 3-hydroxypimeloyl-CoA:NAD+ oxidoreductase (EC 1.1.1.259), encoded by sau:SA0224.
- CoA + 3-Ketopimelyl-CoA <=> Acetyl-CoA + Glutaryl-CoA in the cytosol. dicarboxylate 3oxoacyl-coa thiolase (c7:0) (EC 2.3.1.-), encoded by sau:SA0223.
- 3-Sulfocatechol + H2O + O2 => 2 H+ + Sulfite + 2-Hydroxymuconate in the cytosol. 2,3-dihydroxybenzenesulfonate 2,3-dioxygenase (EC 1.13.11.2), encoded by sau:SA1037 or sau:SA2310.
- 2-Hydroxymuconate <=> 4-Oxalocrotonate in the cytosol. 4-oxalocrotonate tautomerase (EC 5.3.2.-, 5.3.2.6), encoded by sau:SAS044.
- 2,3-Dihydroxybenzoate + H+ => CO2 + Catechol in the cytosol. 2,3-Dihydroxybenzoate carboxy-lyase (EC 4.1.1.46), encoded by psin:CAK95_14285.
- Catechol + O2 => 2-Hydroxymuconic semialdehyde + H+ in the cytosol. Catechol:oxygen 2,3-oxidoreductase(decyclizing) (EC 1.13.11.2), encoded by sau:SA1037 or sau:SA2310.